One subsystem of AGORA2 Mycobacterium abscessus M172, a genome-scale metabolic model of Mycobacterium abscessus M172, version 2.01: 5 reactions and 14 genes.
Reactions are grouped by the subsystem they have in other AGORA2 strains.

1. Aminobutyraldehyde Dehydrogenase, EC 1.2.1.-, 1.2.1.19, 1.2.1.3
   4-Aminobutanal + Water + Nicotinamide adenine dinucleotide -> 4-Aminobutanoate + 2 proton + Nicotinamide adenine dinucleotide - reduced  (cytoplasm)
   Genes: UUK_RS0119720 or UUK_RS0120750 or UUK_RS0119070 or UUK_RS0103375 or UUK_RS0109500 or UUK_RS0105795 or UUK_RS0118485 or UUK_RS0102805 or UUK_RS0124475 or UUK_RS0124185 or UUK_RS0105465 or UUK_RS0118455
   Rhea 19108; KEGG R02549; MetaNetX MNXR95191

2. 4-Aminobutyraldehyde:nad[c]+ oxidoreductase, EC 1.2.1.3
   4-Aminobutanal + Water + Nicotinamide adenine dinucleotide phosphate <-> 4-Aminobutanoate + 2 proton + Nicotinamide adenine dinucleotide phosphate - reduced  (cytoplasm)
   Genes: UUK_RS0103375 or UUK_RS0109500 or UUK_RS0105795 or UUK_RS0118485 or UUK_RS0102805 or UUK_RS0124185 or UUK_RS0124475 or UUK_RS0119720 or UUK_RS0120750 or UUK_RS0119070
   MetaNetX MNXR14923

3. Aspartate 1-Decarboxylase, EC 4.1.1.11, 4.1.1.15
   L-aspartate + proton -> beta-alanine + Carbon dioxide  (cytoplasm)
   Genes: 1162286.3.3572.peg
   Rhea 19500; KEGG R00489; MetaNetX MNXR96077

4. B-alanine-pyruvate aminotransferase, EC 2.6.1.18
   beta-alanine + Pyruvate <-> L-alanine + 3-oxopropanoate  (cytoplasm)
   Genes: UUK_RS0123850
   MetaNetX MNXR738

5. Beta-Aminopropion Aldehyde:NAD+ Oxidoreductase
   beta-Aminopropion aldehyde + Water + Nicotinamide adenine dinucleotide -> beta-alanine + 2 proton + Nicotinamide adenine dinucleotide - reduced  (cytoplasm)
   Genes: UUK_RS0119720 or UUK_RS0119070 or UUK_RS0120750 or UUK_RS0105795 or UUK_RS0118485 or UUK_RS0109500 or UUK_RS0103375 or UUK_RS0124475 or UUK_RS0124185 or UUK_RS0102805
   MetaNetX MNXR95891

Genes: UUK_RS0119720, UUK_RS0120750, UUK_RS0119070, UUK_RS0103375, UUK_RS0109500, UUK_RS0105795, UUK_RS0118485, UUK_RS0102805, UUK_RS0124475, UUK_RS0124185, UUK_RS0105465, UUK_RS0118455, UUK_RS0123850, 1162286.3.3572.peg

Subsystem: Beta-alanine metabolism